Phenylalanine, tyrosine and tryptophan biosynthesis in Bifidobacterium longum subsp. longum (strain JDM301)
Subsystem of Path2Models BMID000000141775, a genome-scale metabolic model of Bifidobacterium longum subsp. longum (strain JDM301). It holds 28 reactions and 17 genes.
The model assigns no subsystems; reactions are grouped by the KEGG pathway of their KEGG reaction, so a group may be only a fragment of its pathway. Arrows are two-way because the pipeline did not curate directions.

1. L-serine hydro-lyase [adding 1-C-(indol-3-yl)glycerol 3-phosphate; L-tryptophan and glyceraldehyde-3-phosphate-forming], EC 4.2.1.20
   H2O + D-glyceraldehyde 3-phosphate + L-tryptophan zwitterion ⇌ L-serine + (1S,2R)-1-C-(indol-3-yl)glycerol 3-phosphate(2-)  (intracellular)
   Genes: BLJ_1013 or BLJ_1014

2. (1S,2R)-1-C-(indol-3-yl)glycerol 3-phosphate D-glyceraldehyde-3-phosphate-lyase, EC 4.1.2.8, 4.2.1.20
   indole + D-glyceraldehyde 3-phosphate ⇌ (1S,2R)-1-C-(indol-3-yl)glycerol 3-phosphate(2-)  (intracellular)
   Genes: BLJ_1014

3. L-serine hydro-lyase (adding indole; L-tryptophan-forming), EC 4.2.1.122, 4.2.1.20
   H2O + L-tryptophan zwitterion ⇌ indole + L-serine  (intracellular)
   Genes: BLJ_1013 or BLJ_1014

4. L-tyrosine:2-oxoglutarate aminotransferase, EC 2.6.1.1, 2.6.1.5, 2.6.1.57, 2.6.1.9
   2-oxoglutarate + L-tyrosine zwitterion ⇌ 3-(4-hydroxyphenyl)pyruvate + L-glutamate  (intracellular)
   Genes: BLJ_0962 or BLJ_1329

5. Prephenate:NAD+ oxidoreductase(decarboxylating), EC 1.3.1.12, 1.3.1.43, 1.3.1.52
   prephenate + NAD(+) ⇌ NADH(2-) + CO(2) + 3-(4-hydroxyphenyl)pyruvate  (intracellular)
   Genes: BLJ_1216

6. Prephenate:NADP+ oxidoreductase(decarboxylating), EC 1.3.1.13, 1.3.1.43
   CO(2) + 3-(4-hydroxyphenyl)pyruvate + NADPH ⇌ NADP(+) + prephenate  (intracellular)
   Genes: BLJ_1216

7. Shikimate:NADP+ 3-oxidoreductase, EC 1.1.1.25, 1.1.1.282
   H(+) + NADPH + 3-Dehydroshikimate ⇌ NADP(+) + shikimate  (intracellular)
   Genes: BLJ_1071

8. ATP:shikimate 3-phosphotransferase, EC 2.7.1.71
   H(+) + 3-phosphoshikimate + ADP ⇌ ATP + shikimate  (intracellular)
   Genes: BLJ_0875

9. Shikimate:pyrroloquinoline-quinone 3-oxidoreductase, EC 1.1.5.8, 1.1.99.25
   3-Dehydroshikimate + pyrroloquinoline quinol(3-) ⇌ pyrroloquinoline quinone + shikimate  (intracellular)
   Genes: BLJ_1071

10. shikimate:NAD+ 3-oxidoreductase, EC 1.1.1.-, 1.1.1.25, 1.1.1.282
   H(+) + NADH(2-) + 3-Dehydroshikimate ⇌ shikimate + NAD(+)  (intracellular)
   Genes: BLJ_1071

11. L-phenylalanine:NAD+ oxidoreductase (deaminating), EC 1.4.1.20, 1.4.1.9
   H2O + NAD(+) + L-phenylalanine ⇌ H(+) + NADH(2-) + NH4(+) + keto-phenylpyruvate  (intracellular)
   Genes: BLJ_0962 or BLJ_1329

12. chorismate pyruvate-lyase (amino-accepting; anthranilate-forming), EC 4.1.3.27
   H(+) + anthranilate + H2O + pyruvate ⇌ NH4(+) + chorismate(2-)  (intracellular)
   Genes: BLJ_1094

13. 5-O-(1-Carboxyvinyl)-3-phosphoshikimate phosphate-lyase (chorismate-forming), EC 4.2.3.5
   chorismate(2-) + phosphate ⇌ 5-O-(1-carboxylatovinyl)-3-phosphonatoshikimate  (intracellular)
   Genes: BLJ_0874

14. Phosphoenolpyruvate:3-phosphoshikimate 5-O-(1-carboxyvinyl)-transferase, EC 2.5.1.19
   3-phosphoshikimate + phosphoenolpyruvate ⇌ 5-O-(1-carboxylatovinyl)-3-phosphonatoshikimate + phosphate  (intracellular)
   Genes: BLJ_0754

15. Chorismate pyruvate-lyase (amino-accepting), EC 4.1.3.27
   H(+) + anthranilate + pyruvate + L-glutamate ⇌ chorismate(2-) + L-glutamine zwitterion  (intracellular)
   Genes: BLJ_1094

16. Chorismate pyruvatemutase, EC 5.4.99.5
   chorismate(2-) ⇌ prephenate  (intracellular)
   Genes: BLJ_0255 or BLJ_1217

17. prephenate hydro-lyase (decarboxylating; phenylpyruvate-forming), EC 1.3.1.12, 4.2.1.51, 4.2.1.91
   H(+) + prephenate ⇌ CO(2) + H2O + keto-phenylpyruvate  (intracellular)
   Genes: BLJ_1217

18. L-arogenate hydro-lyase (decarboxylating; L-phenylalanine-forming), EC 4.2.1.51, 4.2.1.91
   H(+) + L-arogenate(1-) ⇌ CO(2) + H2O + L-phenylalanine  (intracellular)
   Genes: BLJ_1217

19. L-Phenylalanine:2-oxoglutarate aminotransferase, EC 2.6.1.1, 2.6.1.24, 2.6.1.42, 2.6.1.5, 2.6.1.57, 2.6.1.58, 2.6.1.60, 2.6.1.7, 2.6.1.9
   2-oxoglutarate + L-phenylalanine ⇌ keto-phenylpyruvate + L-glutamate  (intracellular)
   Genes: BLJ_1329 or BLJ_0962

20. L-Phenylalanine:oxygen oxidoreductase (deaminating), EC 1.4.3.2
   H2O + dioxygen + L-phenylalanine ⇌ NH4(+) + keto-phenylpyruvate + hydrogen peroxide  (intracellular)
   Genes: BLJ_0962 or BLJ_1329

21. L-Tyrosine:oxygen oxidoreductase (deaminating), EC 1.4.3.2
   H(+) + H2O + dioxygen + L-tyrosine zwitterion ⇌ H(+) + NH4(+) + 3-(4-hydroxyphenyl)pyruvate + hydrogen peroxide  (intracellular)
   Genes: BLJ_0962 or BLJ_1329

22. L-tyrosine:pyruvate aminotransferase, EC 2.6.1.58
   pyruvate + L-tyrosine zwitterion ⇌ 3-(4-hydroxyphenyl)pyruvate + L-alanine zwitterion  (intracellular)
   Genes: BLJ_0962 or BLJ_1329

23. L-phenylalanine:pyruvate aminotransferase, EC 2.6.1.58
   pyruvate + L-phenylalanine ⇌ keto-phenylpyruvate + L-alanine zwitterion  (intracellular)
   Genes: BLJ_0962 or BLJ_1329

24. Phosphoenolpyruvate:D-erythrose-4-phosphate C-(1-carboxyvinyl)transferase (phosphate hydrolysing, 2-carboxy-2-oxoethyl-forming), EC 2.5.1.54, 4.1.2.15
   H2O + D-erythrose 4-phosphate(2-) + phosphoenolpyruvate ⇌ 7-phospho-2-dehydro-3-deoxy-D-arabino-heptonate + phosphate  (intracellular)
   Genes: BLJ_0336 or BLJ_0337

25. 2-Dehydro-3-deoxy-D-arabino-heptonate 7-phosphate phosphate-lyase (cyclyzing), EC 4.2.3.4, 4.6.1.3
   (-)-3-dehydroquinate + phosphate ⇌ 7-phospho-2-dehydro-3-deoxy-D-arabino-heptonate  (intracellular)
   Genes: BLJ_0875

26. N-(5-Phospho-D-ribosyl)anthranilate:pyrophosphate phosphoribosyl-transferase, EC 2.4.2.18
   anthranilate + 5-phosphoribosyl diphosphate ⇌ diphosphate(3-) + N-(5-phosphonato-beta-D-ribosyl)anthranilate  (intracellular)
   Genes: BLJ_1180

27. N-(5-Phospho-beta-D-ribosyl)anthranilate ketol-isomerase, EC 5.3.1.24
   N-(5-phosphonato-beta-D-ribosyl)anthranilate ⇌ 1-(2-carboxylatophenylamino)-1-deoxy-D-ribulose 5-phosphate(3-)  (intracellular)
   Genes: BLJ_1325

28. 3-Dehydroquinate hydro-lyase, EC 4.2.1.10
   H2O + 3-Dehydroshikimate ⇌ (-)-3-dehydroquinate  (intracellular)
   Genes: BLJ_0876